KBase model GCF_001431725.1: Inorganic Ion Transport and Metabolism
Organism: Halomonas huangheensis
8 reactions and 18 genes.
The model file names no subsystems; reactions are grouped by the subsystem or pathway that their identifiers have in BiGG, VMH, KEGG or MetaCyc, so a group may be only a fragment of its pathway.

1. nitrite transport in via proton symport, reversible (rxn05625_c0)
   H+ [extracellular space] + Nitrite [extracellular space] ⇌ H+ [cytosol] + Nitrite [cytosol]
   Genes: AR456_RS13975

2. Cadmium-translocating P-type ATPase (rxn05516_c0), EC 3.6.3.3, 3.6.3.46, 3.A.3.-.-
   H2O [cytosol] + ATP [cytosol] + Cd2+ [cytosol] → ADP [cytosol] + Phosphate [cytosol] + H+ [cytosol] + Cd2+ [extracellular space]
   Genes: AR456_RS17355 and AR456_RS03920 and AR456_RS07530

3. phosphate-transporting ATPase (rxn05145_c0), EC 3.6.3.27, 3.A.1.7.-, 7.3.2.1
   H2O [cytosol] + ATP [cytosol] + Phosphate [extracellular space] ⇌ ADP [cytosol] + 2 Phosphate [cytosol] + H+ [cytosol]
   Genes: AR456_RS20495 and AR456_RS20490 and AR456_RS07195 and AR456_RS20505 and AR456_RS07190 and AR456_RS07200 and AR456_RS20500 and AR456_RS07205

4. zinc transport via ABC system (rxn05150_c0), EC 3.A.1.15.-, 7.2.2.s
   H2O [cytosol] + ATP [cytosol] + Zn2+ [extracellular space] → ADP [cytosol] + Phosphate [cytosol] + Zn2+ [cytosol] + H+ [cytosol]
   Genes: AR456_RS19430

5. sulfate-transporting ATPase (rxn05153_c0), EC 3.6.3.25
   H2O [cytosol] + ATP [cytosol] + Sulfate [extracellular space] → ADP [cytosol] + Phosphate [cytosol] + Sulfate [cytosol] + H+ [cytosol]
   Genes: AR456_RS20480 or (AR456_RS05420 and AR456_RS05415 and AR456_RS05405 and AR456_RS05410)

6. ATP phosphohydrolase (ferric-ion-transporting) (rxn05195_c0), EC 3.6.3.30, 7.2.2.e
   H2O [cytosol] + ATP [cytosol] + fe3 [extracellular space] → ADP [cytosol] + Phosphate [cytosol] + H+ [cytosol] + fe3 [cytosol]

7. Mercury (Hg+2) ABC transporter (rxn10343_c0)
   H2O [cytosol] + ATP [cytosol] + Hg2+ [cytosol] → ADP [cytosol] + Phosphate [cytosol] + H+ [cytosol] + Hg2+ [extracellular space]
   Genes: AR456_RS17355 and AR456_RS03920 and AR456_RS07530

8. thiosulfate transport via ABC system (rxn05176_c0), EC 3.6.3.25, 7.3.2.d
   H2O [cytosol] + ATP [cytosol] + H2S2O3 [extracellular space] → ADP [cytosol] + Phosphate [cytosol] + H+ [cytosol] + H2S2O3 [cytosol]
   Genes: AR456_RS05420 or AR456_RS05405

Genes: AR456_RS13975, AR456_RS17355, AR456_RS03920, AR456_RS07530, AR456_RS20495, AR456_RS20490, AR456_RS07195, AR456_RS20505, AR456_RS07190, AR456_RS07200, AR456_RS20500, AR456_RS07205, AR456_RS19430, AR456_RS20480, AR456_RS05420, AR456_RS05415, AR456_RS05405, AR456_RS05410